Thermoanaerobacter sp. X514 (ModelSEED/ProjectNotebooks): Arginine and proline metabolism
Organism: Thermoanaerobacter sp. X514
16 reactions and 15 genes.
The model file names no subsystems; reactions are grouped by the subsystem or pathway that their identifiers have in BiGG, VMH, KEGG or MetaCyc, so a group may be only a fragment of its pathway.

- NADP + L-Proline ⇌ 1-Pyrroline-5-carboxylate + H+ + NADPH in the cytosol. L-Proline:NADP+ 5-oxidoreductase (EC 1.5.1.2), encoded by peg_1577.
- L-Proline + NAD ⇌ 1-Pyrroline-5-carboxylate + NADH + H+ in the cytosol. L-Proline:NAD+ 5-oxidoreductase (EC 1.5.1.2), encoded by peg_1577.
- 2-Oxoglutarate + N-Acetylornithine ⇌ L-Glutamate + 2-Acetamido-5-oxopentanoate in the cytosol. N2-Acetyl-L-ornithine:2-oxoglutarate aminotransferase (EC 2.6.1.11), encoded by peg_644.
- L-Glutamate + N-Acetylornithine ⇌ N-Acetyl-L-glutamate + Ornithine in the cytosol. N2-Acetyl-L-ornithine:L-glutamate N-acetyltransferase (EC 2.3.1.35), encoded by peg_642.
- Ornithine + Carbamoylphosphate → 2 H+ + Citrulline + Phosphate in the cytosol. Carbamoyl-phosphate:L-ornithine carbamoyltransferase (EC 2.1.3.3), encoded by peg_470.
- H+ + Ornithine → Putrescine + CO2 in the cytosol. L-Ornithine carboxy-lyase (EC 4.1.1.17), encoded by peg_51 or peg_1402.
- H2O + Agmatine ⇌ Urea + Putrescine in the cytosol. Agmatine amidinohydrolase (EC 3.5.3.11), encoded by peg_1544.
- ATP + H+ + N-Acetyl-L-glutamate ⇌ ADP + n-acetylglutamyl-phosphate in the cytosol. ATP:N-acetyl-L-glutamate 5-phosphotransferase (EC 2.7.2.8), encoded by peg_643.
- NADPH + n-acetylglutamyl-phosphate → NADP + 2-Acetamido-5-oxopentanoate + Phosphate in the cytosol. N-Acetyl-L-glutamate-5-semialdehyde:NADP+ 5-oxidoreductase (EC 1.2.1.38), encoded by peg_641.
- ATP + L-Glutamate + H+ ⇌ ADP + L-Glutamyl 5-phosphate in the cytosol. ATP:L-glutamate 5-phosphotransferase (EC 2.7.2.11), encoded by peg_1482.
- L-Glutamyl 5-phosphate + NADPH → NADP + L-Glutamate5-semialdehyde + Phosphate in the cytosol. L-Glutamate-5-semialdehyde:NADP+ 5-oxidoreductase (phosphorylationg) (EC 1.2.1.41), encoded by peg_1483.
- L-Glutamate5-semialdehyde → 1-Pyrroline-5-carboxylate + H2O + H+ in the cytosol. L-glutamate 5-semialdehyde dehydratase (spontaneous), spontaneous (no gene).
- Acetyl-CoA + L-Glutamate → CoA + H+ + N-Acetyl-L-glutamate in the cytosol. Acetyl-CoA:L-glutamate N-acetyltransferase (EC 2.3.1.1), encoded by peg_642.
- L-Arginine + H2O → Citrulline + NH3 in the cytosol. L-Arginine iminohydrolase (EC 3.5.3.6), encoded by peg_57 or peg_469.
- L-Arginine + H+ → Agmatine + CO2 in the cytosol. L-Arginine carboxy-lyase (EC 4.1.1.19), encoded by peg_51 or peg_1402.
- H2O + 3 H+ + Allophanate → 2 NH3 + 2 CO2 in the cytosol. Urea-1-carboxylate amidohydrolase (EC 3.5.1.54), encoded by peg_1558 and peg_1559.

Genes: peg_1577, peg_642, peg_644, peg_57, peg_469, peg_1482, peg_470, peg_1483, peg_643, peg_1544, peg_51, peg_1402, peg_641, peg_1558, peg_1559